S1SBMLmodel (MolecularBioinformatics/NAD-GSMM): Lysine degradation (L-pipecolate pathway)
Organism: Homo sapiens
7 reactions and 3 genes.

1. LYSOXc MitoCore L-Lysine + Oxygen + H2O --> 6-Amino-2-oxohexanoate + Ammonia + Hydrogen peroxide (LYSOXc_MitoCore), EC 1.4.3.14
   H2O + L-Lysine + Oxygen -> 6-Amino-2-oxohexanoate + Hydrogen peroxide + Ammonia  (unknownCompartment1)
   Genes: unknown gene

2. PPD2CSPc MitoCore 6-Amino-2-oxohexanoate --> delta1-Piperideine-2-carboxylate + H2O (PPD2CSPc_MitoCore)
   6-Amino-2-oxohexanoate <-> delta1-Piperideine-2-carboxylate + H2O  (unknownCompartment1)
   Genes: COBRAProtein239 [Non-Enzymatic]
   Note: Non-Enzymatic

3. 1PPDCRc MitoCore delta1-Piperideine-2-carboxylate + NADH + H+ --> L-Pipecolate + NAD+ (1PPDCRc_MitoCore), EC 1.5.1.1, 1.5.1.21
   delta1-Piperideine-2-carboxylate + H + NADH -> L-Pipecolate + NAD  (unknownCompartment1)
   Genes: unknown gene

4. LPCOXc MitoCore L-Pipecolate + Oxygen --> (S)-2,3,4,5-Tetrahydropyridine-2-carboxylate + Hydrogen peroxide (LPCOXc_MitoCore), EC 1.5.3.7
   L-Pipecolate + Oxygen -> H + Hydrogen peroxide + (S)-2,3,4,5-Tetrahydropyridine-2-carboxylate  (unknownCompartment1)
   Genes: PIPOX

5. RE1254C (S)-2,3,4,5-Tetrahydropyridine-2-carboxylate + H2O --> L-2-Aminoadipate 6-semialdehyde (RE1254C), EC 1.4.1.18
   H + H2O + (S)-2,3,4,5-Tetrahydropyridine-2-carboxylate <-> L-2-Aminoadipate 6-semialdehyde  (unknownCompartment1)
   Genes: unknown gene

6. r0594 L-2-Aminoadipate6-semialdehyde+NAD++H2O-->L-2-Aminoadipate+NADH+H+ (r0594), EC 1.2.1.31
   H2O + L-2-Aminoadipate 6-semialdehyde + NAD -> 2 H + L-2-Aminoadipate + NADH  (unknownCompartment1)
   Genes: ALDH7A1

7. 1PPDCRc NADPH MitoCore delta1-Piperideine-2-carboxylate + NADPH + H+ --> L-Pipecolate + NADP+ (1PPDCRc_NADPH_MitoCore), EC 1.5.1.1, 1.5.1.21
   delta1-Piperideine-2-carboxylate + H + NADPH -> L-Pipecolate + NADP  (unknownCompartment1)
   Genes: unknown gene

Genes: COBRAProtein239, PIPOX, ALDH7A1